Transport, Inner Membrane in Lactobacillus intestinalis DSM 6629
Subsystem of EMBL GEMs Lactobacillus intestinalis DSM 6629, a genome-scale metabolic model of Lactobacillus intestinalis DSM 6629. It holds 74 reactions and 23 genes.
The model file names no subsystems; reactions are grouped by the subsystem or pathway that their identifiers have in BiGG, VMH, KEGG or MetaCyc, so a group may be only a fragment of its pathway.

reaction | equation | compartment | EC | gene rule | PMID
12DGR120tipp: 1,2 diacylglycerol transport via flipping (periplasm to cytoplasm, n-C12:0) | 1,2-Diacyl-sn-glycerol (didodecanoyl, n-C12:0) [periplasm] → 1,2-Diacyl-sn-glycerol (didodecanoyl, n-C12:0) [cytosol] | several | - | - | -
12DGR140tipp: 1,2 diacylglycerol transport via flipping (periplasm to cytoplasm, n-C14:0) | 1,2-Diacyl-sn-glycerol (ditetradecanoyl, n-C14:0) [periplasm] → 1,2-Diacyl-sn-glycerol (ditetradecanoyl, n-C14:0) [cytosol] | several | - | - | -
12DGR141tipp: 1,2 diacylglycerol transport via flipping (periplasm to cytoplasm, n-C14:1) | 1,2-Diacyl-sn-glycerol (ditetradec-7-enoyl, n-C14:1) [periplasm] → 1,2-Diacyl-sn-glycerol (ditetradec-7-enoyl, n-C14:1) [cytosol] | several | - | - | -
12DGR160tipp: 1,2 diacylglycerol transport via flipping (periplasm to cytoplasm, n-C16:0) | 1,2-Diacyl-sn-glycerol (dihexadecanoyl, n-C16:0) [periplasm] → 1,2-Diacyl-sn-glycerol (dihexadecanoyl, n-C16:0) [cytosol] | several | - | - | -
12DGR161tipp: 1,2 diacylglycerol transport via flipping (periplasm to cytoplasm, n-C16:1) | 1,2-Diacyl-sn-glycerol (dihexadec-9-enoyl, n-C16:1) [periplasm] → 1,2-Diacyl-sn-glycerol (dihexadec-9-enoyl, n-C16:1) [cytosol] | several | - | - | -
12DGR180tipp: 1,2 diacylglycerol transport via flipping (periplasm to cytoplasm, n-C18:0) | 1,2-Diacyl-sn-glycerol (dioctadecanoyl, n-C18:0) [periplasm] → 1,2-Diacyl-sn-glycerol (dioctadecanoyl, n-C18:0) [cytosol] | several | - | - | -
12DGR181tipp: 1,2 diacylglycerol transport via flipping (periplasm to cytoplasm, n-C18:1) | 1,2-Diacyl-sn-glycerol (dioctadec-11-enoyl, n-C18:1) [periplasm] → 1,2-Diacyl-sn-glycerol (dioctadec-11-enoyl, n-C18:1) [cytosol] | several | - | - | -
2AGPE120tipp: 2-Acyl-sn-glycero-3-phosphoethanolamine (n-C12:0) transporter via facilitated diffusion (periplasm) | 2-Acyl-sn-glycero-3-phosphoethanolamine (n-C12:0) [periplasm] → 2-Acyl-sn-glycero-3-phosphoethanolamine (n-C12:0) [cytosol] | several | - | - | -
2AGPE140tipp: 2-Acyl-sn-glycero-3-phosphoethanolamine (n-C14:0) transporter via facilitated diffusion (periplasm) | 2-Acyl-sn-glycero-3-phosphoethanolamine (n-C14:0) [periplasm] → 2-Acyl-sn-glycero-3-phosphoethanolamine (n-C14:0) [cytosol] | several | - | - | -
2AGPE160tipp: 2-Acyl-sn-glycero-3-phosphoethanolamine (n-C16:0) transporter via facilitated diffusion (periplasm) | 2-Acyl-sn-glycero-3-phosphoethanolamine (n-C16:0) [periplasm] → 2-Acyl-sn-glycero-3-phosphoethanolamine (n-C16:0) [cytosol] | several | - | - | -
2AGPE181tipp: 2-Acyl-sn-glycero-3-phosphoethanolamine (n-C18:1) transporter via facilitated diffusion (periplasm) | 2-Acyl-sn-glycero-3-phosphoethanolamine (n-C18:1) [periplasm] → 2-Acyl-sn-glycero-3-phosphoethanolamine (n-C18:1) [cytosol] | several | - | - | -
2AGPG120tipp: 2-Acyl-sn-glycero-3-phosphoglycerol (n-C12:0) transporter via facilitated diffusion (periplasm) | 2-Acyl-sn-glycero-3-phosphoglycerol (n-C12:0) [periplasm] → 2-Acyl-sn-glycero-3-phosphoglycerol (n-C12:0) [cytosol] | several | - | - | -
2AGPG140tipp: 2-Acyl-sn-glycero-3-phosphoglycerol (n-C14:0) transporter via facilitated diffusion (periplasm) | 2-Acyl-sn-glycero-3-phosphoglycerol (n-C14:0) [periplasm] → 2-Acyl-sn-glycero-3-phosphoglycerol (n-C14:0) [cytosol] | several | - | - | -
2AGPG160tipp: 2-Acyl-sn-glycero-3-phosphoglycerol (n-C16:0) transporter via facilitated diffusion (periplasm) | 2-Acyl-sn-glycero-3-phosphoglycerol (n-C16:0) [periplasm] → 2-Acyl-sn-glycero-3-phosphoglycerol (n-C16:0) [cytosol] | several | - | - | -
2AGPG161tipp: 2-Acyl-sn-glycero-3-phosphoglycerol (n-C16:1) transporter via facilitated diffusion (periplasm) | 2-Acyl-sn-glycero-3-phosphoglycerol (n-C16:1) [periplasm] → 2-Acyl-sn-glycero-3-phosphoglycerol (n-C16:1) [cytosol] | several | - | - | -
2AGPG180tipp: 2-Acyl-sn-glycero-3-phosphoglycerol (n-C18:0) transporter via facilitated diffusion (periplasm) | 2-Acyl-sn-glycero-3-phosphoglycerol (n-C18:0) [periplasm] → 2-Acyl-sn-glycero-3-phosphoglycerol (n-C18:0) [cytosol] | several | - | - | -
2AGPG181tipp: 2-Acyl-sn-glycero-3-phosphoglycerol (n-C18:1) transporter via facilitated diffusion (periplasm) | 2-Acyl-sn-glycero-3-phosphoglycerol (n-C18:1) [periplasm] → 2-Acyl-sn-glycero-3-phosphoglycerol (n-C18:1) [cytosol] | several | - | - | -
2PGt6pp: D Glycerate 2 phosphate phosphate antiporter periplasm | Phosphate [cytosol] + D-Glycerate 2-phosphate [periplasm] → D-Glycerate 2-phosphate [cytosol] + Phosphate [periplasm] | several | - | KBW87_RS00985 | -
3OXOADPt_pp: 3OXOADPt LPAREN pp RPAREN | H+ [periplasm] + 3-Oxoadipate [periplasm] ⇌ H+ [cytosol] + 3-Oxoadipate [cytosol] | several | - | - | -
3PGt6pp: 3 Phospho D glycerate phosphate antiporter periplasm | Phosphate [cytosol] + 3-Phospho-D-glycerate [periplasm] → 3-Phospho-D-glycerate [cytosol] + Phosphate [periplasm] | several | - | KBW87_RS00985 | -
4HOXPACt2pp: 4 hydroxyphenylacetate transport in via proton symport periplasm | H+ [periplasm] + 4-Hydroxyphenylacetate [periplasm] → H+ [cytosol] + 4-Hydroxyphenylacetate [cytosol] | several | - | KBW87_RS06170 | -
4HTHRtrpp: 4-hydroxy-L-threonine transport | H+ [periplasm] + 4-Hydroxy-L-threonine [periplasm] ⇌ 4-Hydroxy-L-threonine [cytosol] + H+ [cytosol] | several | - | - | -
ADNt2pp: Adenosine transport in via proton symport (periplasm) | Adenosine [periplasm] + H+ [periplasm] ⇌ Adenosine [cytosol] + H+ [cytosol] | several | - | - | -
AIRStpp: Aminoimidazole riboside facilitated transport periplasm | Aminoimidazole-riboside [periplasm] ⇌ Aminoimidazole-riboside [cytosol] | several | - | - | -
ALAt2pp: L-alanine transport in via proton symport (periplasm) | L-Alanine [periplasm] + H+ [periplasm] → L-Alanine [cytosol] + H+ [cytosol] | several | - | KBW87_RS07650 | -
ARBt2rpp: L-arabinose transport via proton symport (periplasm) | L-Arabinose [periplasm] + H+ [periplasm] ⇌ L-Arabinose [cytosol] + H+ [cytosol] | several | - | WP_057810436.1 | -
CA2abcpp: Calcium transport via ABC system (periplasm) | ATP [cytosol] + H2O [cytosol] + Calcium [periplasm] → ADP [cytosol] + Calcium [cytosol] + H+ [cytosol] + Phosphate [cytosol] | several | 3.6.3.8 | KBW87_RS03615 | -
CO2tpp: CO2 transporter via diffusion (periplasm) | CO2 [periplasm] ⇌ CO2 [cytosol] | several | - | none (spontaneous) | -
CYTDt2pp: Cytidine transport in via proton symport (periplasm) | Cytidine [periplasm] + H+ [periplasm] ⇌ Cytidine [cytosol] + H+ [cytosol] | several | - | - | -
DALAt2pp: D-alanine transport in via proton symport (periplasm) | D-Alanine [periplasm] + H+ [periplasm] → D-Alanine [cytosol] + H+ [cytosol] | several | - | KBW87_RS07650 | -
DSERt2pp: D-serine transport in via proton symport (periplasm) | H+ [periplasm] + D-Serine [periplasm] → H+ [cytosol] + D-Serine [cytosol] | several | - | KBW87_RS07650 | -
FEENTER2tpp: Enterochelin transport2 via ABC system periplasm | ATP [cytosol] + Enterochelin [cytosol] + H2O [cytosol] → ADP [cytosol] + H+ [cytosol] + Phosphate [cytosol] + Enterochelin [periplasm] | several | - | KBW87_RS09025 | -
GLUABUTt7pp: 4-aminobutyrate/glutamate antiport (periplasm) | 4-Aminobutanoate [cytosol] + L-Glutamate [periplasm] ⇌ L-Glutamate [cytosol] + 4-Aminobutanoate [periplasm] | several | - | WP_057809613.1 | -
GLYC3Pt6pp: Glycerol-3-phosphate : phosphate antiporter (periplasm) | Phosphate [cytosol] + Glycerol 3-phosphate [periplasm] → Glycerol 3-phosphate [cytosol] + Phosphate [periplasm] | several | - | KBW87_RS00985 | -
GLYCtpp: Glycerol transport via channel (periplasm) | Glycerol [cytosol] ⇌ Glycerol [periplasm] | several | - | none (spontaneous) | -
GLYt2pp: Glycine transport in via proton symport (periplasm) | Glycine [periplasm] + H+ [periplasm] → Glycine [cytosol] + H+ [cytosol] | several | - | KBW87_RS07650 | -
H2Otpp: H2O transport via diffusion (periplasm) | H2O [periplasm] ⇌ H2O [cytosol] | several | - | none (spontaneous) | -
INOSTt4pp: Na+/myo-inositol symporter (periplasm) | Myo-Inositol [periplasm] + Sodium [periplasm] → Myo-Inositol [cytosol] + Sodium [cytosol] | several | - | KBW87_RS08365 | -
MMETt2pp: S-methylmethionine permease (periplasm) | H+ [periplasm] + S-Methyl-L-methionine [periplasm] → H+ [cytosol] + S-Methyl-L-methionine [cytosol] | several | - | KBW87_RS08255 | -
PA120abcpp: Phosphatidate transport via ABC system (n-C12:0, periplasm) | ATP [cytosol] + H2O [cytosol] + 1,2-didodecanoyl-sn-glycerol 3-phosphate [cytosol] → ADP [cytosol] + H+ [cytosol] + Phosphate [cytosol] + 1,2-didodecanoyl-sn-glycerol 3-phosphate [periplasm] | several | - | KBW87_RS07325 or KBW87_RS05895 | -
PA140abcpp: Phosphatidate transport via ABC system (n-C14:0, periplasm) | ATP [cytosol] + H2O [cytosol] + 1,2-ditetradecanoyl-sn-glycerol 3-phosphate [cytosol] → ADP [cytosol] + H+ [cytosol] + Phosphate [cytosol] + 1,2-ditetradecanoyl-sn-glycerol 3-phosphate [periplasm] | several | - | KBW87_RS07325 or KBW87_RS05895 | -
PA141abcpp: Phosphatidate transport via ABC system (n-C14:1, periplasm) | ATP [cytosol] + H2O [cytosol] + 1,2-ditetradec-7-enoyl-sn-glycerol 3-phosphate [cytosol] → ADP [cytosol] + H+ [cytosol] + Phosphate [cytosol] + 1,2-ditetradec-7-enoyl-sn-glycerol 3-phosphate [periplasm] | several | - | KBW87_RS07325 or KBW87_RS05895 | -
PA160abcpp: Phosphatidate transport via ABC system (n-C16:0, periplasm) | ATP [cytosol] + H2O [cytosol] + 1,2-dihexadecanoyl-sn-glycerol 3-phosphate [cytosol] → ADP [cytosol] + H+ [cytosol] + Phosphate [cytosol] + 1,2-dihexadecanoyl-sn-glycerol 3-phosphate [periplasm] | several | - | KBW87_RS07325 or KBW87_RS05895 | -
PA161abcpp: Phosphatidate transport via ABC system (n-C16:1, periplasm) | ATP [cytosol] + H2O [cytosol] + 1,2-dihexadec-9-enoyl-sn-glycerol 3-phosphate [cytosol] → ADP [cytosol] + H+ [cytosol] + Phosphate [cytosol] + 1,2-dihexadec-9-enoyl-sn-glycerol 3-phosphate [periplasm] | several | - | KBW87_RS07325 or KBW87_RS05895 | -
PA180abcpp: Phosphatidate transport via ABC system (n-C18:0, periplasm) | ATP [cytosol] + H2O [cytosol] + 1,2-dioctadecanoyl-sn-glycerol 3-phosphate [cytosol] → ADP [cytosol] + H+ [cytosol] + Phosphate [cytosol] + 1,2-dioctadecanoyl-sn-glycerol 3-phosphate [periplasm] | several | - | KBW87_RS07325 or KBW87_RS05895 | -
PA181abcpp: Phosphatidate transport via ABC system (n-C18:1, periplasm) | ATP [cytosol] + H2O [cytosol] + 1,2-dioctadec-11-enoyl-sn-glycerol 3-phosphate [cytosol] → ADP [cytosol] + H+ [cytosol] + Phosphate [cytosol] + 1,2-dioctadec-11-enoyl-sn-glycerol 3-phosphate [periplasm] | several | - | KBW87_RS07325 or KBW87_RS05895 | -
PE120abcpp: Phosphatidylethanolamine transport via ABC system (n-C12:0, periplasm) | ATP [cytosol] + H2O [cytosol] + Phosphatidylethanolamine (didodecanoyl, n-C12:0) [cytosol] → ADP [cytosol] + H+ [cytosol] + Phosphate [cytosol] + Phosphatidylethanolamine (didodecanoyl, n-C12:0) [periplasm] | several | - | KBW87_RS07325 or KBW87_RS05895 | -
PE140abcpp: Phosphatidylethanolamine transport via ABC system (n-C14:0, periplasm) | ATP [cytosol] + H2O [cytosol] + Phosphatidylethanolamine (ditetradecanoyl, n-C14:0) [cytosol] → ADP [cytosol] + H+ [cytosol] + Phosphate [cytosol] + Phosphatidylethanolamine (ditetradecanoyl, n-C14:0) [periplasm] | several | - | KBW87_RS07325 or KBW87_RS05895 | -
PE160abcpp: Phosphatidylethanolamine transport via ABC system (n-C16:0, periplasm) | ATP [cytosol] + H2O [cytosol] + Phosphatidylethanolamine (dihexadecanoyl, n-C16:0) [cytosol] → ADP [cytosol] + H+ [cytosol] + Phosphate [cytosol] + Phosphatidylethanolamine (dihexadecanoyl, n-C16:0) [periplasm] | several | - | KBW87_RS07325 or KBW87_RS05895 | -
PE180abcpp: Phosphatidylethanolamine transport via ABC system (n-C18:0, periplasm) | ATP [cytosol] + H2O [cytosol] + Phosphatidylethanolamine (dioctadecanoyl, n-C18:0) [cytosol] → ADP [cytosol] + H+ [cytosol] + Phosphate [cytosol] + Phosphatidylethanolamine (dioctadecanoyl, n-C18:0) [periplasm] | several | - | KBW87_RS07325 or KBW87_RS05895 | -
PE181abcpp: Phosphatidylethanolamine transport via ABC system (n-C18:1, periplasm) | ATP [cytosol] + H2O [cytosol] + Phosphatidylethanolamine (dioctadec-11-enoyl, n-C18:1) [cytosol] → ADP [cytosol] + H+ [cytosol] + Phosphate [cytosol] + Phosphatidylethanolamine (dioctadec-11-enoyl, n-C18:1) [periplasm] | several | - | KBW87_RS07325 or KBW87_RS05895 | -
PEPt6pp: Phosphoenolpyruvate phosphate antiporter periplasm | Phosphate [cytosol] + Phosphoenolpyruvate [periplasm] → Phosphoenolpyruvate [cytosol] + Phosphate [periplasm] | several | - | KBW87_RS00985 | -
CELBpts: Cellobiose transport via PEPPyr PTS | Phosphoenolpyruvate [cytosol] + Cellobiose [extracellular space] → Pyruvate [cytosol] + 6pgg c [cytosol] | several | - | (KBW87_RS05835 and ptsP and KBW87_RS04480) or (KBW87_RS05835 and KBW87_RS04525 and KBW87_RS04520 and KBW87_RS02525 and ptsP) | -
PG120abcpp: Phosphatidylglycerol transport via ABC system (n-C12:0, periplasm) | ATP [cytosol] + H2O [cytosol] + Phosphatidylglycerol (didodecanoyl, n-C12:0) [cytosol] → ADP [cytosol] + H+ [cytosol] + Phosphate [cytosol] + Phosphatidylglycerol (didodecanoyl, n-C12:0) [periplasm] | several | - | KBW87_RS07325 or KBW87_RS05895 | -
PG140abcpp: Phosphatidylglycerol transport via ABC system (n-C14:0, periplasm) | ATP [cytosol] + H2O [cytosol] + Phosphatidylglycerol (ditetradecanoyl, n-C14:0) [cytosol] → ADP [cytosol] + H+ [cytosol] + Phosphate [cytosol] + Phosphatidylglycerol (ditetradecanoyl, n-C14:0) [periplasm] | several | - | KBW87_RS07325 or KBW87_RS05895 | -
PG160abcpp: Phosphatidylglycerol transport via ABC system (n-C16:0, periplasm) | ATP [cytosol] + H2O [cytosol] + Phosphatidylglycerol (dihexadecanoyl, n-C16:0) [cytosol] → ADP [cytosol] + H+ [cytosol] + Phosphate [cytosol] + Phosphatidylglycerol (dihexadecanoyl, n-C16:0) [periplasm] | several | - | KBW87_RS07325 or KBW87_RS05895 | -
PG161abcpp: Phosphatidylglycerol transport via ABC system (n-C16:1, periplasm) | ATP [cytosol] + H2O [cytosol] + Phosphatidylglycerol (dihexadec-9-enoyl, n-C16:1) [cytosol] → ADP [cytosol] + H+ [cytosol] + Phosphate [cytosol] + Phosphatidylglycerol (dihexadec-9-enoyl, n-C16:1) [periplasm] | several | - | KBW87_RS07325 or KBW87_RS05895 | -
PG180abcpp: Phosphatidylglycerol transport via ABC system (n-C18:0, periplasm) | ATP [cytosol] + H2O [cytosol] + Phosphatidylglycerol (dioctadecanoyl, n-C18:0) [cytosol] → ADP [cytosol] + H+ [cytosol] + Phosphate [cytosol] + Phosphatidylglycerol (dioctadecanoyl, n-C18:0) [periplasm] | several | - | KBW87_RS07325 or KBW87_RS05895 | -
PG181abcpp: Phosphatidylglycerol transport via ABC system (n-C18:1, periplasm) | ATP [cytosol] + H2O [cytosol] + Phosphatidylglycerol (dioctadec-11-enoyl, n-C18:1) [cytosol] → ADP [cytosol] + H+ [cytosol] + Phosphate [cytosol] + Phosphatidylglycerol (dioctadec-11-enoyl, n-C18:1) [periplasm] | several | - | KBW87_RS07325 or KBW87_RS05895 | -
PGP120abcpp: Phosphatidylglycerophosphate transport via ABC system (n-C12:0, periplasm) | ATP [cytosol] + H2O [cytosol] + Phosphatidylglycerophosphate (didodecanoyl, n-C12:0) [cytosol] → ADP [cytosol] + H+ [cytosol] + Phosphate [cytosol] + Phosphatidylglycerophosphate (didodecanoyl, n-C12:0) [periplasm] | several | - | KBW87_RS07325 or KBW87_RS05895 | -
PGP140abcpp: Phosphatidylglycerophosphate transport via ABC system (n-C14:0, periplasm) | ATP [cytosol] + H2O [cytosol] + Phosphatidylglycerophosphate (ditetradecanoyl, n-C14:0) [cytosol] → ADP [cytosol] + H+ [cytosol] + Phosphate [cytosol] + Phosphatidylglycerophosphate (ditetradecanoyl, n-C14:0) [periplasm] | several | - | KBW87_RS07325 or KBW87_RS05895 | -
PGP160abcpp: Phosphatidylglycerophosphate transport via ABC system (n-C16:0, periplasm) | ATP [cytosol] + H2O [cytosol] + Phosphatidylglycerophosphate (dihexadecanoyl, n-C16:0) [cytosol] → ADP [cytosol] + H+ [cytosol] + Phosphate [cytosol] + Phosphatidylglycerophosphate (dihexadecanoyl, n-C16:0) [periplasm] | several | - | KBW87_RS07325 or KBW87_RS05895 | -
PGP161abcpp: Phosphatidylglycerophosphate transport via ABC system (n-C16:1, periplasm) | ATP [cytosol] + H2O [cytosol] + Phosphatidylglycerophosphate (dihexadec-9-enoyl, n-C16:1) [cytosol] → ADP [cytosol] + H+ [cytosol] + Phosphate [cytosol] + Phosphatidylglycerophosphate (dihexadec-9-enoyl, n-C16:1) [periplasm] | several | - | KBW87_RS07325 or KBW87_RS05895 | -
PGP180abcpp: Phosphatidylglycerophosphate transport via ABC system (n-C18:0, periplasm) | ATP [cytosol] + H2O [cytosol] + Phosphatidylglycerophosphate (dioctadecanoyl, n-C18:0) [cytosol] → ADP [cytosol] + H+ [cytosol] + Phosphate [cytosol] + Phosphatidylglycerophosphate (dioctadecanoyl, n-C18:0) [periplasm] | several | - | KBW87_RS07325 or KBW87_RS05895 | -
PGP181abcpp: Phosphatidylglycerophosphate transport via ABC system (n-C18:1, periplasm) | ATP [cytosol] + H2O [cytosol] + Phosphatidylglycerophosphate (dioctadec-11-enoyl, n-C18:1) [cytosol] → ADP [cytosol] + H+ [cytosol] + Phosphate [cytosol] + Phosphatidylglycerophosphate (dioctadec-11-enoyl, n-C18:1) [periplasm] | several | - | KBW87_RS07325 or KBW87_RS05895 | -
PTRCabcpp: Putrescine transport via ABC system (periplasm) | ATP [cytosol] + H2O [cytosol] + Putrescine [periplasm] → ADP [cytosol] + H+ [cytosol] + Phosphate [cytosol] + Putrescine [cytosol] | several | 3.6.3.31 | KBW87_RS06740 | -
SALCHS4abcpp: Salmochelin S4 transport via ABC system periplasm | ATP [cytosol] + H2O [cytosol] + Salmochelin-S4 [cytosol] → ADP [cytosol] + H+ [cytosol] + Phosphate [cytosol] + Salmochelin-S4 [periplasm] | several | - | KBW87_RS09025 | -
URIt2pp: Uridine transport in via proton symport (periplasm) | H+ [periplasm] + Uridine [periplasm] ⇌ H+ [cytosol] + Uridine [cytosol] | several | - | - | -
CYSabc2pp: L-cysteine export via ABC system (cytoplasm to periplasm) | ATP [cytosol] + L-Cysteine [cytosol] + H2O [cytosol] → ADP [cytosol] + H+ [cytosol] + Phosphate [cytosol] + L-Cysteine [periplasm] | several | 3.6.3.21 | (cydC and cydD) or (cydD and KBW87_RS06790) | -
CYSabcpp: L-cysteine uptake via ABC system (periplasm) | ATP [cytosol] + H2O [cytosol] + L-Cysteine [periplasm] → ADP [cytosol] + L-Cysteine [cytosol] + H+ [cytosol] + Phosphate [cytosol] | several | 3.6.3.21 | - | -
DARBt2rpp: D-arabinose transport via proton symport (periplasm) | H+ [periplasm] + D Arabinose [periplasm] → H+ [cytosol] + D Arabinose [cytosol] | several | - | WP_057810436.1 | -
DARBt3ipp: D-arabinose transport via proton antiport (periplasm) | H+ [periplasm] + D Arabinose [cytosol] → H+ [cytosol] + D Arabinose [periplasm] | several | - | KBW87_RS02100 | -
GTHRDabc2pp: Glutathione export via ABC system (cytoplasm to periplasm) | ATP [cytosol] + Reduced glutathione [cytosol] + H2O [cytosol] → ADP [cytosol] + H+ [cytosol] + Phosphate [cytosol] + Reduced glutathione [periplasm] | several | - | KBW87_RS03435 or (cydC and cydD) or (cydD and KBW87_RS06790) | -
GTHRDabcpp: Reduced glutathione via ABC system (periplasm) | ATP [cytosol] + H2O [cytosol] + Reduced glutathione [periplasm] → ADP [cytosol] + Reduced glutathione [cytosol] + H+ [cytosol] + Phosphate [cytosol] | several | - | - | -

Genes: KBW87_RS00985, KBW87_RS06170, KBW87_RS07650, WP_057810436.1, KBW87_RS03615, KBW87_RS05835, ptsP, KBW87_RS04480, KBW87_RS04525, KBW87_RS04520, KBW87_RS02525, cydC, cydD, KBW87_RS06790, KBW87_RS02100, KBW87_RS09025, WP_057809613.1, KBW87_RS03435, KBW87_RS08365, KBW87_RS08255, KBW87_RS07325, KBW87_RS05895, KBW87_RS06740